Organism: Homo sapiens
Category: Metabolite Pathway / Metabolic

## Reactions and transport
1. NADH + Dihydroxyacetone phosphate + Hydrogen Ion => NAD + Glycerol 3-phosphate; catalysed by Glycerol-3-phosphate dehydrogenase [NAD(+)], cytoplasmic (GPD1)
2. Linoleoyl-CoA + Glycerol 3-phosphate => Coenzyme A + LPA(18:2(9Z,12Z)/0:0); catalysed by Glycerol-3-phosphate acyltransferase 1, mitochondrial (GPAM)
3. LPA(18:2(9Z,12Z)/0:0) + cis-Vaccenoyl-CoA => Coenzyme A + PA(18:2(9Z,12Z)/18:1(11Z)); catalysed by 1-acyl-sn-glycerol-3-phosphate acyltransferase alpha (AGPAT1)
4. Water + PA(18:2(9Z,12Z)/18:1(11Z)) => DG(18:2(9Z,12Z)/18:1(11Z)/0:0) + Phosphate; catalysed by Phosphatidate phosphatase LPIN1 (LPIN1)
5. DG(18:2(9Z,12Z)/18:1(11Z)/0:0) + gamma-Linolenoyl-CoA => Coenzyme A + TG(18:2(9Z,12Z)/18:1(11Z)/18:3(6Z,9Z,12Z)); catalysed by Diacylglycerol O-acyltransferase 1 (DGAT1)

## Linked pathways
Glycolysis via Dihydroxyacetone phosphate

## Proteins
Glycerol-3-phosphate acyltransferase 1, mitochondrial (GPAM, Q9HCL2); Glycerol-3-phosphate dehydrogenase [NAD(+)], cytoplasmic (GPD1, P21695); 1-acyl-sn-glycerol-3-phosphate acyltransferase alpha (AGPAT1, Q99943); Diacylglycerol O-acyltransferase 1 (DGAT1, O75907); Phosphatidate phosphatase LPIN1 (LPIN1, Q14693)

## Metabolites
Coenzyme A; DG(18:2(9Z,12Z)/18:1(11Z)/0:0); Dihydroxyacetone phosphate; Glycerol 3-phosphate; Hydrogen Ion; LPA(18:2(9Z,12Z)/0:0); Linoleoyl-CoA; NAD; NADH; PA(18:2(9Z,12Z)/18:1(11Z)); Phosphate; TG(18:2(9Z,12Z)/18:1(11Z)/18:3(6Z,9Z,12Z)); Water; cis-Vaccenoyl-CoA; gamma-Linolenoyl-CoA

## Description
A triglyceride (TG, triacylglycerol, TAG, or triacylglyceride) is an ester derived from glycerol and three fatty acids. Triglycerides are the main constituents of body fat in humans and other animals, as well as vegetable fat. They are also present in the blood to enable the bidirectional transference of adipose fat and blood glucose from the liver, and are a major component of human skin oils. (Wikipedia) De novo biosynthesis of triglycerides is also known as the phosphatidic acid pathway, and it is mainly associated with the liver and adipose tissue. All membrane-localized enzymes are coloured dark green in the image. First, dihydroxyacetone phosphate (or glycerone phosphate) from glycolysis is used by the cytosolic enzyme glycerol-3-phosphate dehydrogenase [NAD(+)] to synthesize sn-glycerol 3-phosphate. Second, the mitochondrial outer membrane enzyme glycerol-3-phosphate acyltransferase esterifies an acyl-group to the sn-1 position of sn-glycerol 3-phosphate to form 1-acyl-sn-glycerol 3-phosphate (lysophosphatidic acid or LPA). The next three steps are localized to the endoplasmic reticulum membrane. The enzyme 1-acyl-sn-glycerol-3-phosphate acyltransferase converts LPA into phosphatidic acid (1,2-diacyl-sn-glycerol 3-phosphate) by esterifying an acyl-group to the sn-2 position of the glycerol backbone. Next, magnesium-dependent phosphatidate phosphatase catalyzes the conversion of phosphatidic acid into diacylglycerol. Last, the enzyme diacylglycerol O-acyltransferase synthesizes triacylglycerol from diacylglycerol and a fatty acyl-CoA.

## References
PMID 18238778, PMID 21873652, PMID 16214399, PMID 8944226, PMID 24549054, PMID 7772607, PMID 14702039, PMID 17974005

Pathway: De Novo Triacylglycerol Biosynthesis TG(18:2(9Z,12Z)/18:1(11Z)/18:3(6Z,9Z,12Z)) (SMP0024226, PW025101)